Lactobacillus salivarius strain SGL 03 (Tjmoutinho/Lactobacillus): Primary bile acid biosynthesis
Organism: Ligilactobacillus salivarius
8 reactions and 4 genes.
The model file names no subsystems; reactions are grouped by the subsystem or pathway that their identifiers have in BiGG, VMH, KEGG or MetaCyc, so a group may be only a fragment of its pathway.

- H2O + Taurochenodeoxycholate ⇌ Taurine + Chenodiol in the cytosol. chenodeoxycholoyltaurine amidohydrolase (EC 3.5.1.24, 3.5.1.74), encoded by 1624__SBML_DOTrSBML_DOT__peg_._1941 or 1624__SBML_DOTrSBML_DOT__peg_._973.
- H2O + Taurocholate ⇌ Taurine + Cholate in the cytosol. Taurocholate amidohydrolase (EC 3.5.1.24), encoded by 1624__SBML_DOTrSBML_DOT__peg_._1941 or 1624__SBML_DOTrSBML_DOT__peg_._973.
- H2O + Glycocholate ⇌ Glycine + Cholate in the cytosol. Glycocholate amidohydrolase (EC 3.5.1.24), encoded by 1624__SBML_DOTrSBML_DOT__peg_._1941 or 1624__SBML_DOTrSBML_DOT__peg_._973.
- H2O + Glycochenodeoxycholate ⇌ Glycine + Chenodiol in the cytosol. Glycochenodeoxycholate amidohydrolase (EC 3.5.1.24), encoded by 1624__SBML_DOTrSBML_DOT__peg_._1941 or 1624__SBML_DOTrSBML_DOT__peg_._973.
- Propionyl-CoA + Choloyl-CoA ⇌ CoA + 3alpha,7alpha,12alpha-Trihydroxy-5beta-24-oxocholestanoyl-CoA in the cytosol. 3alpha,7alpha,12alpha-trihydroxy-5beta-cholanoyl-CoA:propanoyl-CoA C-acyltransferase (EC 2.3.1.176), encoded by 1624__SBML_DOTrSBML_DOT__peg_._1938.
- NAD + 3alpha,7alpha,12alpha,24-Tetrahydroxy-5beta-cholestanoyl-CoA ⇌ NADH + H+ + 3alpha,7alpha,12alpha-Trihydroxy-5beta-24-oxocholestanoyl-CoA in the cytosol. 3alpha,7alpha,12alpha,24-tetrahydroxy-5beta-cholestanoyl-CoA:NAD+ oxidoreductase (EC 1.1.1.35), encoded by 1624__SBML_DOTrSBML_DOT__peg_._1722.
- NAD + 3alpha,7alpha,24-Trihydroxy-5beta-cholestanoyl-CoA ⇌ NADH + H+ + 3alpha,7alpha-Dihydroxy-5beta-24-oxocholestanoyl-CoA in the cytosol. 3alpha,7alpha,24-trihydroxy-5beta-cholestanoyl-CoA:NAD+ oxidoreductase (EC 1.1.1.35), encoded by 1624__SBML_DOTrSBML_DOT__peg_._1722.
- Propionyl-CoA + Chenodeoxycholoyl-CoA ⇌ CoA + 3alpha,7alpha-Dihydroxy-5beta-24-oxocholestanoyl-CoA in the cytosol. Propanoyl-CoA:acetyl-CoA C-acyltransferase (EC 2.3.1.176), encoded by 1624__SBML_DOTrSBML_DOT__peg_._1938.